Results_151012_ethanol_0.25_iMM904_NADcorrected_1127_FTHFLm_g_m_n_c (tlawrence3/Tasmanian-Devil): Exchange and demand reactions
Organism: Saccharomyces cerevisiae S288C
103 reactions.

Boundary reactions, extracellular space, both ways: 1 3 beta D Glucan; 2_Hydroxybutyrate; 2_methylbutyraldehyde; 2 methyl 1 butanol; 2_methylpropanal; 2_phenylethanol; 3 Carboxy 3 hydroxy 4 methylpentanoate; 3_Methylbutanal; S 3 Methyl 2 oxopentanoate; 4_Aminobutanoate; 4_Aminobenzoate; 5 Amino 4 oxopentanoate; L_Arabinitol; Acetate; Acetaldehyde; Adenine; Adenosine; 2_Oxoglutarate; L_Alanine; Allantoin; Allantoate; S Adenosyl L methionine; L_Arabinose; L_Arginine; L_Asparagine; L_Aspartate; R R 2 3 Butanediol; Citrate; CO2; Cytosine; L_Cysteine; Cytidine; Deoxyadenosine; Deoxycytidine; Deoxyguanosine; Deoxyinosine; dTTP; Deoxyuridine; episterol; Ethanol; Formate; Fumarate; D_Galacturonate; D Glucosamine 6 phosphate; Glycolaldehyde; D_Glucose; L_Glutamine; L_Glutamate; Glyoxylate; Glycine; Glycerol; Guanosine; Oxidized_glutathione; Guanine; L_Histidine; Hypoxanthine; Isoamyl_alcohol; isobutyl_alcohol; Indole 3 acetaldehyde; L_Isoleucine; Indole 3 ethanol; Inosine; D_Lactate; L_Lactate; L_Leucine; L_Lysine; L_Malate; Maltose; L_Methionine; Nicotinamide adenine dinucleotide phosphate; NMN; Oxaloacetate; Ornithine; Phenylacetaldehyde; Adenosine 3 5 bisphosphate; Pectin; L_Phenylalanine; R Pantothenate; L_Proline; Putrescine; Pyruvate; D_Ribose; Riboflavin; D_Sorbitol; L_Sorbitol; L_Serine; L_Sorbose; Succinate; Thiamin; L_Threonine; Thymine; Thymidine; Trehalose; L_Tryptophan; L_Tyrosine; Urea; Uridine; L_Valine; Xanthine; Xanthosine; D_Xylose; Xylitol; zymosterol.